Glycolysis and Gluconeogenesis in Helicobacter pylori 26695
Subsystem of Helicobacter_pylori_26695_SEED_model (yw595/SEED), a genome-scale metabolic model of Helicobacter pylori 26695. It holds 5 reactions and 6 genes.

1. D-Glyceraldehyde-3-phosphate:NAD+ oxidoreductase(phosphorylating) (rxn00781), EC 1.2.1.13
   NAD + Phosphate + Glyceraldehyde3-phosphate <-> NADH + 1,3-Bisphospho-D-glycerate  (cytosol)
   Genes: (peg.1334) or (peg.910)

2. ATP:3-phospho-D-glycerate 1-phosphotransferase (rxn01100), EC 2.7.2.3
   ATP + H+ + 3-Phosphoglycerate <-> ADP + 1,3-Bisphospho-D-glycerate  (cytosol)
   Genes: peg.1333

3. 2-Phospho-D-glycerate 2,3-phosphomutase (rxn01106), EC 5.4.2.4
   2-Phospho-D-glycerate <-> 3-Phosphoglycerate  (cytosol)
   Genes: peg.962

4. 2-Phospho-D-glycerate hydro-lyase (rxn00459), EC 4.2.1.11
   2-Phospho-D-glycerate <-> H2O + Phosphoenolpyruvate  (cytosol)
   Genes: peg.151

5. D-Fructose-1,6-bisphosphate 1-phosphohydrolase (rxn00549), EC 3.1.3.11
   H2O + D-fructose-1,6-bisphosphate -> Phosphate + H+ + D-fructose-6-phosphate  (cytosol)
   Genes: peg.1372

Genes: peg.1334, peg.910, peg.962, peg.151, peg.1333, peg.1372